A KEGG organism pathway
Organism: Tolypothrix sp. PCC 7601 (Prokaryotes > Bacteria > Cyanobacteriota > Tolypothrix)
Projected from a reference pathway through KEGG orthologs, so not all of it need apply to this organism.
Only part of this genome's gene assignments is listed here.

Reaction sequence 1
(1) Pantothenate => D-4'-Phosphopantothenate. ATP + Pantothenate <=> ADP + D-4'-Phosphopantothenate (R03018, EC 2.7.1.33). Catalysed by type III pantothenate kinase: HG267_23410.
(2) D-4'-Phosphopantothenate => (R)-4'-Phosphopantothenoyl-L-cysteine. CTP + D-4'-Phosphopantothenate + L-Cysteine <=> CMP + Diphosphate + (R)-4'-Phosphopantothenoyl-L-cysteine (R04231, EC 6.3.2.5). Catalysed by phosphopantothenoylcysteine decarboxylase / phosphopantothenate---cysteine ligase: coaBC (HG267_35190).
(3) (R)-4'-Phosphopantothenoyl-L-cysteine => Pantetheine 4'-phosphate. (R)-4'-Phosphopantothenoyl-L-cysteine <=> Pantetheine 4'-phosphate + CO2 (R03269, EC 4.1.1.36). Catalysed by phosphopantothenoylcysteine decarboxylase / phosphopantothenate---cysteine ligase: coaBC.
(4) Pantetheine 4'-phosphate <=> Dephospho-CoA. ATP + Pantetheine 4'-phosphate <=> Diphosphate + Dephospho-CoA (R03035, EC 2.7.7.3). Catalysed by pantetheine-phosphate adenylyltransferase: coaD (HG267_19000).
(5) Dephospho-CoA => CoA. ATP + Dephospho-CoA <=> ADP + CoA (R00130, EC 2.7.1.24). Catalysed by dephospho-CoA kinase: HG267_22480.

Reaction sequence 2 (genes listed for only part of it)
(1) L-Valine <=> 3-Methyl-2-oxobutanoic acid. Reaction R01214.
(2) 3-Methyl-2-oxobutanoic acid => 2-Dehydropantoate. 5,10-Methylenetetrahydrofolate + 3-Methyl-2-oxobutanoic acid + H2O <=> Tetrahydrofolate + 2-Dehydropantoate (R01226, EC 2.1.2.11). Catalysed by 3-methyl-2-oxobutanoate hydroxymethyltransferase: panB (HG267_12360).
(3) 2-Dehydropantoate <=> (R)-Pantoate. (R)-Pantoate + NADP+ <=> 2-Dehydropantoate + NADPH + H+ (R02472, EC 1.1.1.169). Catalysed by 2-dehydropantoate 2-reductase: HG267_01140.
(4) New starting compound: L-Aspartate => beta-Alanine. L-Aspartate <=> beta-Alanine + CO2 (R00489, EC 4.1.1.11). Catalysed by aspartate 1-decarboxylase: HG267_02915.
(5) (R)-Pantoate + beta-Alanine => Pantothenate. ATP + (R)-Pantoate + beta-Alanine <=> AMP + Diphosphate + Pantothenate (R02473, EC 6.3.2.1). Catalysed by pantoate ligase / CMP/dCMP kinase: HG267_35525.

Further reactions
3-Aminopropanal => beta-Alanine. 3-Aminopropanal + NAD+ + H2O <=> beta-Alanine + NADH + H+ (R00904, EC 1.2.1.3). Catalysed by aldehyde dehydrogenase (NAD+): HG267_27455.
Pyruvate => (S)-2-Acetolactate. (S)-2-Acetolactate + CO2 <=> 2 Pyruvate (R00226, EC 2.2.1.6). Catalysed by acetolactate synthase I/II/III large subunit: ilvB (HG267_15205), HG267_18475; acetolactate synthase I/III small subunit: ilvN (HG267_23200).
(S)-2-Acetolactate => (R)-2,3-Dihydroxy-3-methylbutanoate. (R)-2,3-Dihydroxy-3-methylbutanoate + NADP+ <=> (S)-2-Acetolactate + NADPH + H+ (R04439, EC 1.1.1.86). Catalysed by ketol-acid reductoisomerase: ilvC (HG267_01205).
(R)-2,3-Dihydroxy-3-methylbutanoate => 3-Methyl-2-oxobutanoic acid. (R)-2,3-Dihydroxy-3-methylbutanoate <=> 3-Methyl-2-oxobutanoic acid + H2O (R04441, EC 4.2.1.9). Catalysed by dihydroxy-acid dehydratase: ilvD (HG267_18585), ilvD (HG267_26765).
Pantetheine => Pantetheine 4'-phosphate. ATP + Pantetheine <=> ADP + Pantetheine 4'-phosphate (R02971, EC 2.7.1.33). Catalysed by type III pantothenate kinase: HG267_23410.
N-((R)-Pantothenoyl)-L-cysteine => (R)-4'-Phosphopantothenoyl-L-cysteine. ATP + N-((R)-Pantothenoyl)-L-cysteine <=> ADP + (R)-4'-Phosphopantothenoyl-L-cysteine (R04391, EC 2.7.1.33). Catalysed by type III pantothenate kinase: HG267_23410.

This pathway is Pantothenate and CoA biosynthesis - Tolypothrix sp. PCC 7601.
KEGG pathway toi00770
Class: Metabolism > Metabolism of cofactors and vitamins

Modules complete in this genome
Coenzyme A biosynthesis, pantothenate => CoA (M00120)
